Pathway: Flagellar assembly - Chlamydia psittaci 01DC12
KEGG pathway cpsd02040
Organism: Chlamydia psittaci 01DC12 (Prokaryotes > Bacteria > Chlamydiota > Chlamydia)
Derived from the reference map by orthology, which does not show that the pathway is active here.
Class: Cellular Processes > Cell motility

Genes
  BN356_8961: putative flagellar-related protein [K02409]
  BN356_8971: conserved hypothetical protein [K02411]
  BN356_8981: putative flagellum-specific ATP synthase [K02412; EC 7.4.2.8]
  BN356_0401: possible flagellar or type III secretion protein. [K02417]
  flhA (BN356_4251): putative flagellar biosynthesis/transport protein [K02400]
  sigA (BN356_9911): major sigma factor [K03086]
  rpoN (BN356_9761): RNA polymerase sigma-54 factor [K03092]
  BN356_4261: putative RNA polymerase sigma factor [K02405]
